# De Novo Triacylglycerol Biosynthesis TG(18:3(9Z,12Z,15Z)/22:4(7Z,10Z,13Z,16Z)/22:5(7Z,10Z,13Z,16Z,19Z)) (SMP0025726, PW026601)

Organism: Homo sapiens
Category: Metabolic

## Summary
A triglyceride (TG, triacylglycerol, TAG, or triacylglyceride) is an ester derived from glycerol and three fatty acids. Triglycerides are the main constituents of body fat in humans and other animals, as well as vegetable fat. They are also present in the blood to enable the bidirectional transference of adipose fat and blood glucose from the liver, and are a major component of human skin oils. (Wikipedia) De novo biosynthesis of triglycerides is also known as the phosphatidic acid pathway, and it is mainly associated with the liver and adipose tissue. All membrane-localized enzymes are coloured dark green in the image. First, dihydroxyacetone phosphate (or glycerone phosphate) from glycolysis is used by the cytosolic enzyme glycerol-3-phosphate dehydrogenase [NAD(+)] to synthesize sn-glycerol 3-phosphate. Second, the mitochondrial outer membrane enzyme glycerol-3-phosphate acyltransferase esterifies an acyl-group to the sn-1 position of sn-glycerol 3-phosphate to form 1-acyl-sn-glycerol 3-phosphate (lysophosphatidic acid or LPA). The next three steps are localized to the endoplasmic reticulum membrane. The enzyme 1-acyl-sn-glycerol-3-phosphate acyltransferase converts LPA into phosphatidic acid (1,2-diacyl-sn-glycerol 3-phosphate) by esterifying an acyl-group to the sn-2 position of the glycerol backbone. Next, magnesium-dependent phosphatidate phosphatase catalyzes the conversion of phosphatidic acid into diacylglycerol. Last, the enzyme diacylglycerol O-acyltransferase synthesizes triacylglycerol from diacylglycerol and a fatty acyl-CoA.

## Reactions and transport
1. NADH + Dihydroxyacetone phosphate + Hydrogen Ion => NAD + Glycerol 3-phosphate; enzyme: Glycerol-3-phosphate dehydrogenase [NAD(+)], cytoplasmic (GPD1)
2. alpha-Linolenoyl-CoA + Glycerol 3-phosphate => Coenzyme A + LPA(18:3(9Z,12Z,15Z)/0:0); enzyme: Glycerol-3-phosphate acyltransferase 1, mitochondrial (GPAM)
3. LPA(18:3(9Z,12Z,15Z)/0:0) + Adrenoyl-CoA => Coenzyme A + PA(18:3(9Z,12Z,15Z)/22:4(7Z,10Z,13Z,16Z)); enzyme: 1-acyl-sn-glycerol-3-phosphate acyltransferase alpha (AGPAT1)
4. Water + PA(18:3(9Z,12Z,15Z)/22:4(7Z,10Z,13Z,16Z)) => DG(18:3(9Z,12Z,15Z)/22:4(7Z,10Z,13Z,16Z)/0:0) + Phosphate; enzyme: Phosphatidate phosphatase LPIN1 (LPIN1)
5. Clupanodonoyl-CoA + DG(18:3(9Z,12Z,15Z)/22:4(7Z,10Z,13Z,16Z)/0:0) => Coenzyme A + TG(18:3(9Z,12Z,15Z)/22:4(7Z,10Z,13Z,16Z)/22:5(7Z,10Z,13Z,16Z,19Z)); enzyme: Diacylglycerol O-acyltransferase 1 (DGAT1)

## Linked pathways
Glycolysis via Dihydroxyacetone phosphate

## Proteins
Glycerol-3-phosphate acyltransferase 1, mitochondrial (GPAM, Q9HCL2); Glycerol-3-phosphate dehydrogenase [NAD(+)], cytoplasmic (GPD1, P21695); 1-acyl-sn-glycerol-3-phosphate acyltransferase alpha (AGPAT1, Q99943); Diacylglycerol O-acyltransferase 1 (DGAT1, O75907); Phosphatidate phosphatase LPIN1 (LPIN1, Q14693)

## Metabolites
Adrenoyl-CoA; Clupanodonoyl-CoA; Coenzyme A; DG(18:3(9Z,12Z,15Z)/22:4(7Z,10Z,13Z,16Z)/0:0); Dihydroxyacetone phosphate; Glycerol 3-phosphate; Hydrogen Ion; LPA(18:3(9Z,12Z,15Z)/0:0); NAD; NADH; PA(18:3(9Z,12Z,15Z)/22:4(7Z,10Z,13Z,16Z)); Phosphate; TG(18:3(9Z,12Z,15Z)/22:4(7Z,10Z,13Z,16Z)/22:5(7Z,10Z,13Z,16Z,19Z)); Water; alpha-Linolenoyl-CoA

## References
PMID 18238778, PMID 21873652, PMID 16214399, PMID 8944226, PMID 24549054, PMID 7772607, PMID 14702039, PMID 17974005